Path2Models BMID000000141772: Tetracycline biosynthesis
Organism: Escherichia coli O45:K1 (strain S88 / ExPEC)
1 reaction and 4 genes.
The model assigns no subsystems; reactions are grouped by the KEGG pathway of their KEGG reaction, so a group may be only a fragment of its pathway. Arrows are two-way because the pipeline did not curate directions.

1. Acetyl-CoA:carbon-dioxide ligase (ADP-forming) (MNXR358_i), EC 6.4.1.2
   H(+) + malonyl-CoA(5-) + ADP + phosphate <=> acetyl-CoA(4-) + ATP + bicarbonate  (intracellular)
   Genes: ECS88_0196 or ECS88_2463 or ECS88_3631 or ECS88_3632
   KEGG R00742